lane122s000545_shovill (franciscozorrilla/soil_auxo): Cell Envelope Biosynthesis
Organism: an organism or community that the file does not name
33 reactions and 25 genes.
The model file names no subsystems; reactions are grouped by the subsystem or pathway that their identifiers have in BiGG, VMH, KEGG or MetaCyc, so a group may be only a fragment of its pathway.

reaction | equation | compartment | EC | gene rule | PMID
3HAD80: 3-hydroxyacyl-[acyl-carrier-protein] dehydratase (n-C8:0) | (R)-3-Hydroxyoctanoyl-[acyl-carrier protein] => H2O + Trans-Oct-2-enoyl-[acyl-carrier protein] | cytosol | 2.3.1.-, 2.3.1.85, 2.3.1.86, 4.2.1.58, 4.2.1.59, 4.2.1.61 | - | -
EAR80x: Enoyl-[acyl-carrier-protein] reductase (NADH) (n-C8:0) | H+ + NADH + Trans-Oct-2-enoyl-[acyl-carrier protein] => NAD+ + Octanoyl-ACP (n-C8:0ACP) | cytosol | 2.3.1.- | contig00001_492 | -
FA80ACPHi: Fatty-acyl-ACP hydrolase | H2O + Octanoyl-ACP (n-C8:0ACP) => Acyl carrier protein + H+ + Octanoate (n-C8:0) | cytosol | 3.1.2.21 | - | -
AACPS2: Acyl-[acyl-carrier-protein] synthetase  (n-C14:1) | Acyl carrier protein + ATP + Tetradecenoate (n-C14:1) => AMP + Diphosphate + Cis-tetradec-7-enoyl-[acyl-carrier protein] (n-C14:1) | cytosol | 6.2.1.20 | contig00003_735 | -
AACPS4: Acyl-[acyl-carrier-protein] synthetase  (n-C16:1) | Acyl carrier protein + ATP + Hexadecenoate (n-C16:1) => AMP + Cis-hexadec-9-enoyl-[acyl-carrier protein] (n-C16:1) + Diphosphate | cytosol | - | contig00003_735 | -
AACPS7: Acyl-[acyl-carrier-protein] synthetase  (n-C12:0) | Acyl carrier protein + ATP + Dodecanoate (n-C12:0) => AMP + Dodecanoyl-ACP (n-C12:0ACP) + Diphosphate | cytosol | 6.2.1. | contig00003_735 | -
AACPS9: Acyl-[acyl-carrier-protein] synthetase  (n-C8:0) | Acyl carrier protein + ATP + Octanoate (n-C8:0) => AMP + Octanoyl-ACP (n-C8:0ACP) + Diphosphate | cytosol | 6.2.1. | contig00003_735 | -
ALAALAr: D-alanine-D-alanine ligase (reversible) | 2 D-Alanine + ATP <=> ADP + D-Alanyl-D-alanine + H+ + Phosphate | cytosol | 6.3.2.4 | contig00004_301 | -
UGMDDS: UDP-N-acetylmuramoyl-L-alanyl-D-glutamyl-meso-2,6-diaminopimeloyl-D-alanyl-D-alanine synthetase | D-Alanyl-D-alanine + ATP + UDP-N-acetylmuramoyl-L-alanyl-D-gamma-glutamyl-meso-2,6-diaminopimelate => ADP + H+ + Phosphate + UDP-N-acetylmuramoyl-L-alanyl-D-glutamyl-meso-2,6-diaminopimeloyl-D-alanyl-D-alanine | cytosol | 6.3.2.10 | contig00004_302 | -
PAPPT3: Phospho-N-acetylmuramoyl-pentapeptide-transferase (meso-2,6-diaminopimelate) | Undecaprenyl phosphate + UDP-N-acetylmuramoyl-L-alanyl-D-glutamyl-meso-2,6-diaminopimeloyl-D-alanyl-D-alanine => Undecaprenyl-diphospho-N-acetylmuramoyl-L-alanyl-D-glutamyl-meso-2,6-diaminopimeloyl-D-alanyl-D-alanine + UMP | cytosol | 2.7.8.13 | contig00003_662 | -
UAGPT3: UDP-N-acetylglucosamine-N-acetylmuramyl-(pentapeptide)pyrophosphoryl-undecaprenol N-acetylglucosamine transferase | UDP-N-acetyl-D-glucosamine + Undecaprenyl-diphospho-N-acetylmuramoyl-L-alanyl-D-glutamyl-meso-2,6-diaminopimeloyl-D-alanyl-D-alanine => H+ + Undecaprenyl-diphospho-N-acetylmuramoyl-(N-acetylglucosamine)-L-ala-D-glu-meso-2,6-diaminopimeloyl-D-ala-D-ala + UDP | cytosol | 2.4.1.227 | contig00003_469 or contig00003_665 | -
ETHAAL: Ethanolamine ammonia-lyase | Ethanolamine => Acetaldehyde + Ammonium | cytosol | 4.3.1.7 | - | -
FACOAE140: Fatty-acid-CoA thioesterase (tetradecanoate) | H2O + Tetradecanoyl-CoA (n-C14:0CoA) => CoA + H+ + Tetradecanoate (n-C14:0) | cytosol | 3.1.2.2 | contig00003_436 | -
FACOAE181: Fatty-acid-CoA thioesterase (octadecenoate) | H2O + Octadecenoyl-CoA (n-C18:1CoA) => CoA + H+ + Octadecenoate (n-C18:1) | cytosol | - | - | -
FACOAL141t2pp: Fatty-acid-CoA ligase (tetradecenoate transport via vectoral Co-A coupling) | ATP [cytosol] + CoA [cytosol] + H+ [periplasm] + Tetradecenoate (n-C14:1) [periplasm] => AMP [cytosol] + H+ [cytosol] + Diphosphate [cytosol] + Tetradecenoyl-CoA (n-C14:1CoA) [cytosol] | several | - | - | -
FACOAE141: Fatty-acid-CoA thioesterase (tetradecenoate) | H2O + Tetradecenoyl-CoA (n-C14:1CoA) => CoA + H+ + Tetradecenoate (n-C14:1) | cytosol | - | - | -
FACOAL160t2pp: Fatty-acid-CoA ligase (hexadecanoate transport via vectoral Co-A coupling) | ATP [cytosol] + CoA [cytosol] + H+ [periplasm] + Hexadecanoate (n-C16:0) [periplasm] => AMP [cytosol] + H+ [cytosol] + Palmitoyl-CoA (n-C16:0CoA) [cytosol] + Diphosphate [cytosol] | several | - | - | -
FACOAE160: Fatty-acid-CoA thioesterase (hexadecanoate) | H2O + Palmitoyl-CoA (n-C16:0CoA) => CoA + H+ + Hexadecanoate (n-C16:0) | cytosol | 3.1.2.2, 3.1.2.22 | contig00003_436 | -
FACOAL161t2pp: Fatty-acid-CoA ligase (hexadecenoate transport via vectoral Co-A coupling) | ATP [cytosol] + CoA [cytosol] + H+ [periplasm] + Hexadecenoate (n-C16:1) [periplasm] => AMP [cytosol] + H+ [cytosol] + Hexadecenoyl-CoA (n-C16:1CoA) [cytosol] + Diphosphate [cytosol] | several | - | - | -
FACOAE161: Fatty-acid-CoA thioesterase (hexadecenoate) | H2O + Hexadecenoyl-CoA (n-C16:1CoA) => CoA + H+ + Hexadecenoate (n-C16:1) | cytosol | - | contig00003_436 | -
G1PACT: Glucosamine-1-phosphate N-acetyltransferase | Acetyl-CoA + D-Glucosamine 1-phosphate => N-Acetyl-D-glucosamine 1-phosphate + CoA + H+ | cytosol | 2.3.1.157, 2.3.1.4 | contig00007_27 | -
UAGDP: UDP-N-acetylglucosamine diphosphorylase | N-Acetyl-D-glucosamine 1-phosphate + H+ + UTP => Diphosphate + UDP-N-acetyl-D-glucosamine | cytosol | 2.7.7.23 | contig00007_27 | -
UAGCVT: UDP-N-acetylglucosamine 1-carboxyvinyltransferase | Phosphoenolpyruvate + UDP-N-acetyl-D-glucosamine => Phosphate + UDP-N-acetyl-3-O-(1-carboxyvinyl)-D-glucosamine | cytosol | 2.5.1.7 | contig00002_601 or contig00002_635 | -
UAPGR: UDP-N-acetylenolpyruvoylglucosamine reductase | H+ + NADPH + UDP-N-acetyl-3-O-(1-carboxyvinyl)-D-glucosamine => NADP+ + UDP-N-acetylmuramate | cytosol | 1.3.1.98 | contig00003_666 | -
UAMAS: UDP-N-acetylmuramoyl-L-alanine synthetase | L-Alanine + ATP + UDP-N-acetylmuramate => ADP + H+ + Phosphate + UDP-N-acetylmuramoyl-L-alanine | cytosol | 6.3.2.8 | contig00001_117 | -
UAMAGS: UDP-N-acetylmuramoyl-L-alanyl-D-glutamate synthetase | ATP + D-Glutamate + UDP-N-acetylmuramoyl-L-alanine => ADP + H+ + Phosphate + UDP-N-acetylmuramoyl-L-alanyl-D-glutamate | cytosol | 6.3.2.9 | contig00003_663 | -
UAAGDS: UDP-N-acetylmuramoyl-L-alanyl-D-glutamyl-meso-2,6-diaminopimelate synthetase | Meso-2,6-Diaminoheptanedioate + ATP + UDP-N-acetylmuramoyl-L-alanyl-D-glutamate => ADP + H+ + Phosphate + UDP-N-acetylmuramoyl-L-alanyl-D-gamma-glutamyl-meso-2,6-diaminopimelate | cytosol | 6.3.2.13 | contig00003_661 | -
GALUi: UTP-glucose-1-phosphate uridylyltransferase (irreversible) | D-Glucose 1-phosphate + H+ + UTP => Diphosphate + UDPglucose | cytosol | 2.7.7.64, 2.7.7.9 | contig00001_14 or contig00002_487 or contig00003_978 | -
GF6PTA: Glutamine-fructose-6-phosphate transaminase | D-Fructose 6-phosphate + L-Glutamine => D-Glucosamine 6-phosphate + L-Glutamate | cytosol | 2.6.1.16 | contig00004_23 | -
PGAMT: Phosphoglucosamine mutase | D-Glucosamine 1-phosphate <=> D-Glucosamine 6-phosphate | cytosol | 5.4.2.10 | contig00004_22 | -
GLUR: Glutamate racemase | D-Glutamate <=> L-Glutamate | cytosol | 5.1.1.3 | contig00001_259 or contig00001_491 | -
MI1PP: Myo-inositol 1-phosphatase | H2O + 1D-myo-Inositol 1-phosphate => Myo-Inositol + Phosphate | cytosol | 3.1.3.25 | contig00003_609 | -
UDCPDP: Undecaprenyl-diphosphatase | H2O + Undecaprenyl diphosphate => H+ + Phosphate + Undecaprenyl phosphate | cytosol | - | contig00002_17 or contig00002_576 | -